Cardiolipin Biosynthesis CL(18:2(9Z,12Z)/18:3(6Z,9Z,12Z)/20:1(13Z)/22:0) (SMP0081961, PW082977)

Organism: Arabidopsis thaliana
Category: Metabolite Pathway / Metabolic

Summary:
Cardiolipin (CL) is an important component of the inner mitochondrial membrane, and it is essential for the optimal function of numerous enzymes that are involved in mitochondrial energy metabolism (Wikipedia). Cardiolipin biosynthesis occurs mainly in the mitochondria. All membrane-localized enzymes are coloured dark green in the image. First, dihydroxyacetone phosphate (or glycerone phosphate) from glycolysis is used by the chloroplastic enzyme glycerol-3-phosphate dehydrogenase [NAD(+)] to synthesize sn-glycerol 3-phosphate. Second, the mitochondrial enzyme glycerol-3-phosphate acyltransferase esterifies an acyl-group to the sn-1 position of sn-glycerol 3-phosphate to form 1-acyl-sn-glycerol 3-phosphate (lysophosphatidic acid or LPA). Third, the enzyme 1-acyl-sn-glycerol-3-phosphate acyltransferase converts LPA into phosphatidic acid (PA or 1,2-diacyl-sn-glycerol 3-phosphate) by esterifying an acyl-group to the sn-2 position of the glycerol backbone. PA is then transferred to the inner mitochondrial membrane to continue cardiolipin synthesis. Fourth, magnesium-dependent phosphatidate cytidylyltransferase catalyzes the conversion of PA into CDP-diacylglycerol. Fifth, CDP-diacylglycerol--glycerol-3-phosphate 3-phosphatidyltransferase synthesizes phosphatidylglycerophosphate (PGP). Sixth, phosphatidylglycerophosphatase and protein-tyrosine phosphatase dephosphorylates PGP to form phosphatidylglycerol (PG). Last, cardiolipin synthase catalyzes the synthesis of cardiolipin by transferring a phosphatidyl group from a second CDP-diacylglycerol to PG. It requires a divalent metal cation cofactor.

Steps:
1. NADH + Dihydroxyacetone phosphate + Hydrogen Ion => NAD + Glycerol 3-phosphate; enzyme: Glycerol-3-phosphate dehydrogenase [NAD(+)], chloroplastic (DHAPRD)
2. Linoleoyl-CoA + Glycerol 3-phosphate => Coenzyme A + LPA(18:2(9Z,12Z)/0:0); enzyme: glycerol-3-phosphate acyltransferase 1 (GPAT1)
3. LPA(18:2(9Z,12Z)/0:0) + gamma-Linolenoyl-CoA => Coenzyme A + PA(18:2(9Z,12Z)/18:3(6Z,9Z,12Z)); enzyme: 1-acyl-sn-glycerol-3-phosphate acyltransferase 3 (LPAT3)
4. Transport: PA(18:2(9Z,12Z)/18:3(6Z,9Z,12Z)) [Mitochondrial Outer Membrane] => PA(18:2(9Z,12Z)/18:3(6Z,9Z,12Z)) [Mitochondrial Inner Membrane]
5. PA(18:2(9Z,12Z)/18:3(6Z,9Z,12Z)) + Cytidine triphosphate => CDP-DG(18:2(9Z,12Z)/18:3(6Z,9Z,12Z)) + Pyrophosphate; enzyme: Phosphatidate cytidylyltransferase 1 (CDS1); EC 2.7.7.41
6. CDP-DG(18:2(9Z,12Z)/18:3(6Z,9Z,12Z)) + Glycerol 3-phosphate => Cytidine monophosphate + PGP(18:2(9Z,12Z)/18:3(6Z,9Z,12Z)); enzyme: CDP-diacylglycerol--glycerol-3-phosphate 3-phosphatidyltransferase 1, chloroplastic (PGP1); EC 2.7.8.5
7. Water + PGP(18:2(9Z,12Z)/18:3(6Z,9Z,12Z)) => Phosphate + PG(18:2(9Z,12Z)/18:3(6Z,9Z,12Z)); enzyme: Putative dual specificity protein phosphatase DSP8 (AT2G35680)
8. CDP-DG(20:1(13Z)/22:0) + PG(18:2(9Z,12Z)/18:3(6Z,9Z,12Z)) => Cytidine monophosphate + CL(18:2(9Z,12Z)/18:3(6Z,9Z,12Z)/20:1(13Z)/22:0); enzyme: Cardiolipin synthase (CMP-forming), mitochondrial (CLS)

Linked pathways:
Glycolysis via Dihydroxyacetone phosphate

Proteins:
Cardiolipin synthase (CMP-forming), mitochondrial (CLS, Q93YW7); Phosphatidate cytidylyltransferase 1 (CDS1, O04928); 1-acyl-sn-glycerol-3-phosphate acyltransferase 3 (LPAT3, Q9SYC8); Putative dual specificity protein phosphatase DSP8 (AT2G35680, Q9ZQP1); glycerol-3-phosphate acyltransferase 1 (GPAT1, Q9SHJ5); CDP-diacylglycerol--glycerol-3-phosphate 3-phosphatidyltransferase 1, chloroplastic (PGP1, O80952); Glycerol-3-phosphate dehydrogenase [NAD(+)] 1, chloroplastic (DHAPRD, Q9SCX9)

Metabolites:
CDP-DG(18:2(9Z,12Z)/18:3(6Z,9Z,12Z)); CDP-DG(20:1(13Z)/22:0); CL(18:2(9Z,12Z)/18:3(6Z,9Z,12Z)/20:1(13Z)/22:0); Coenzyme A; Cytidine monophosphate; Cytidine triphosphate; Dihydroxyacetone phosphate; Glycerol 3-phosphate; Hydrogen Ion; LPA(18:2(9Z,12Z)/0:0); Linoleoyl-CoA; NAD; NADH; PA(18:2(9Z,12Z)/18:3(6Z,9Z,12Z)); PG(18:2(9Z,12Z)/18:3(6Z,9Z,12Z)); PGP(18:2(9Z,12Z)/18:3(6Z,9Z,12Z)); Phosphate; Pyrophosphate; Water; gamma-Linolenoyl-CoA

References:
PMID 22409430, PMID 22303259, PMID 9628582, PMID 27862469, PMID 14593172, PMID 12897259, PMID 11130712, PMID 14993207, PMID 9085581, PMID 12068104, PMID 10617197